bin_207 (David-Lee86/min-com-choc): octanoyl-[acyl-carrier protein] biosynthesis (mitochondria, yeast)
Organism: an organism or community that the file does not name
12 reactions and 6 genes.

1. Acyl-[acyl-carrier-protein]:malonyl-[acyl-carrier-protein]
   an acetyl-[acp] + a malonyl-[acp] + H+ -> a soluble [acyl-carrier protein] + an acetoacetyl-[acp] + CO2  (cytosol)
   Genes: bin_207_contig6_516426_517712_+

2. acetoacetyl-[acyl-carrier protein] reductase
   an acetoacetyl-[acp] + NADPH + H+ -> a (3R)-3-hydroxybutanoyl-[acp] + NADP+  (cytosol)
   Genes: (bin_207_contig12_35040_35828_+) or (bin_207_contig6_515103_515843_+) or (bin_207_contig11_4554_5300_-)

3. (3R)-3-hydroxybutanoyl-[acyl-carrier-protein] hydratase
   a (3R)-3-hydroxybutanoyl-[acp] -> H2O + a (2E)-but-2-enoyl-[acp]  (cytosol)
   Genes: bin_207_contig6_264867_265376_+

4. crotonyl-[acyl-carrier protein] reductase (NADP)
   a (2E)-but-2-enoyl-[acp] + NADPH + H+ -> a butanoyl-[acp] + NADP+  (cytosol)
   Genes: bin_207_contig6_456394_457293_+

5. 3-oxo-hexanoyl-[acyl-carrier protein] synthase
   a butanoyl-[acp] + a malonyl-[acp] + H+ -> a 3-oxohexanoyl-[acp] + CO2 + a soluble [acyl-carrier protein]  (cytosol)
   Genes: bin_207_contig6_516426_517712_+

6. 3-hydroxyhexanoyl-[acyl-carrier protein] reductase
   a 3-oxohexanoyl-[acp] + NADPH + H+ -> a (3R)-3-hydroxyhexanoyl-[acp] + NADP+  (cytosol)
   Genes: (bin_207_contig12_35040_35828_+) or (bin_207_contig6_515103_515843_+) or (bin_207_contig11_4554_5300_-)

7. (3R)-3-Hydroxybutanoyl-[acyl-carrier-protein] hydro-lyase
   a (3R)-3-hydroxyhexanoyl-[acp] -> a (2E)-hex-2-enoyl-[acp] + H2O  (cytosol)
   Genes: bin_207_contig6_264867_265376_+

8. trans hex-2-enoyl-[acp] reductase
   a (2E)-hex-2-enoyl-[acp] + NADPH + H+ -> a hexanoyl-[acp] + NADP+  (cytosol)
   Genes: bin_207_contig6_456394_457293_+

9. 3-oxo-octanoyl-[acyl-carrier protein] synthase
   a hexanoyl-[acp] + a malonyl-[acp] + H+ -> a 3-oxooctanoyl-[acp] + CO2 + a soluble [acyl-carrier protein]  (cytosol)
   Genes: bin_207_contig6_516426_517712_+

10. 3-oxo-octanoyl-[acyl-carrier protein] reductase
   a 3-oxooctanoyl-[acp] + NADPH + H+ -> a (3R)-3-hydroxyoctanoyl-[acp] + NADP+  (cytosol)
   Genes: (bin_207_contig12_35040_35828_+) or (bin_207_contig6_515103_515843_+) or (bin_207_contig11_4554_5300_-)

11. (3R)-3-hydroxyoctanoyl-[acyl-carrier protein] hydro-lyase (oct-2-enoyl-[acyl-carrier protein]-forming)
   a (3R)-3-hydroxyoctanoyl-[acp] -> a (2E)-oct-2-enoyl-[acp] + H2O  (cytosol)
   Genes: bin_207_contig6_264867_265376_+

12. trans oct-2-enoyl-[acyl-carrier protein] reductase
   a (2E)-oct-2-enoyl-[acp] + NADPH + H+ -> an octanoyl-[acp] + NADP+  (cytosol)
   Genes: bin_207_contig6_456394_457293_+

Genes: bin_207_contig6_456394_457293_+, bin_207_contig12_35040_35828_+, bin_207_contig6_515103_515843_+, bin_207_contig11_4554_5300_-, bin_207_contig6_264867_265376_+, bin_207_contig6_516426_517712_+